Pathway: Carbon metabolism - Blattabacterium Cpu (Cryptocercus punctulatus)
KEGG pathway bcp01200
Organism: Blattabacterium Cpu (Cryptocercus punctulatus) (Prokaryotes > Bacteria > Bacteroidota > Blattabacterium)
Derived from the reference map by orthology, which does not show that the pathway is active here.
Class: Pathway map

Carbon metabolism is the most basic aspect of life. This map presents an overall view of central carbon metabolism, where the number of carbons is shown for each compound denoted by a circle, excluding a cofactor (CoA, CoM, THF, or THMPT) that is replaced by an asterisk. The map contains carbon utilization pathways of glycolysis (map00010), pentose phosphate pathway (map00030), and citrate cycle (map00020), and six known carbon fixation pathways (map00710 and map00720) as well as some pathways of methane metabolism (map00680). The six carbon fixation pathways are: (1) reductive pentose phosphate cycle (Calvin cycle) in plants and cyanobacteria that perform oxygenic photosynthesis, (2) reductive citrate cycle in photosynthetic green sulfur bacteria and some chemolithoautotrophs, (3) 3-hydroxypropionate bi-cycle in photosynthetic green nonsulfur bacteria, two variants of 4-hydroxybutyrate pathways in Crenarchaeota called (4) hydroxypropionate-hydroxybutyrate cycle and (5) dicarboxylate-hydroxybutyrate cycle, and (6) reductive acetyl-CoA pathway in methanogenic bacteria.

[Citrate cycle (TCA cycle, Krebs cycle) (module M00009, complete in this genome)]
1. Acetyl-CoA + Oxaloacetate <=> Citrate. Citrate + CoA <=> Acetyl-CoA + H2O + Oxaloacetate (R00351, EC 2.3.3.1). Catalysed by citrate synthase: gltA (BLBCPU_508).
2. Citrate => Isocitrate. Citrate <=> cis-Aconitate + H2O (R01325, EC 4.2.1.3). Catalysed by aconitate hydratase: acnA (BLBCPU_017). Then: Isocitrate <=> cis-Aconitate + H2O (R01900, EC 4.2.1.3). Catalysed by aconitate hydratase: acnA. Alternatively: Citrate <=> Isocitrate (R01324, EC 4.2.1.3). Catalysed by aconitate hydratase: acnA.
3. Isocitrate => 2-Oxoglutarate. Isocitrate + NADP+ <=> Oxalosuccinate + NADPH + H+ (R01899, EC 1.1.1.42). Catalysed by isocitrate dehydrogenase: icd (BLBCPU_263). Then: Oxalosuccinate <=> 2-Oxoglutarate + CO2 (R00268, EC 1.1.1.42). Catalysed by isocitrate dehydrogenase: icd. Alternatively: Isocitrate + NADP+ <=> 2-Oxoglutarate + CO2 + NADPH + H+ (R00267, EC 1.1.1.42). Catalysed by isocitrate dehydrogenase: icd.
4. 2-Oxoglutarate + Enzyme N6-(lipoyl)lysine => [Dihydrolipoyllysine-residue succinyltransferase] S-succinyldihydrolipoyllysine. 2-Oxoglutarate + Thiamin diphosphate <=> 3-Carboxy-1-hydroxypropyl-ThPP + CO2 (R00621, EC 1.2.4.2). Catalysed by 2-oxoglutarate dehydrogenase E1 component: sucA (BLBCPU_557). Then: 3-Carboxy-1-hydroxypropyl-ThPP + Enzyme N6-(lipoyl)lysine <=> [Dihydrolipoyllysine-residue succinyltransferase] S-succinyldihydrolipoyllysine + Thiamin diphosphate (R03316, EC 1.2.4.2). Catalysed by 2-oxoglutarate dehydrogenase E1 component: sucA. Alternatively: 2-Oxoglutarate + Enzyme N6-(lipoyl)lysine <=> [Dihydrolipoyllysine-residue succinyltransferase] S-succinyldihydrolipoyllysine + CO2 (R01700, EC 1.2.4.2). Catalysed by 2-oxoglutarate dehydrogenase E1 component: sucA.
5. [Dihydrolipoyllysine-residue succinyltransferase] S-succinyldihydrolipoyllysine => Succinyl-CoA + Enzyme N6-(dihydrolipoyl)lysine. Succinyl-CoA + Enzyme N6-(dihydrolipoyl)lysine <=> CoA + [Dihydrolipoyllysine-residue succinyltransferase] S-succinyldihydrolipoyllysine (R02570, EC 2.3.1.61). Catalysed by 2-oxoglutarate dehydrogenase E2 component (dihydrolipoamide succinyltransferase): BLBCPU_010, sucB (BLBCPU_556).
6. Enzyme N6-(dihydrolipoyl)lysine => Enzyme N6-(lipoyl)lysine. Enzyme N6-(dihydrolipoyl)lysine + NAD+ <=> Enzyme N6-(lipoyl)lysine + NADH + H+ (R07618, EC 1.8.1.4). Catalysed by dihydrolipoyl dehydrogenase: lpdA (BLBCPU_137), lpdA (BLBCPU_205).
7. Succinyl-CoA <=> Succinate. ATP + Succinate + CoA <=> ADP + Orthophosphate + Succinyl-CoA (R00405, EC 6.2.1.5). Catalysed by succinyl-CoA synthetase alpha subunit: sucD (BLBCPU_039); succinyl-CoA synthetase beta subunit: sucC (BLBCPU_552).
8. Succinate <=> Fumarate. Quinone + Succinate <=> Hydroquinone + Fumarate (R02164, EC 1.3.5.1). Catalysed by succinate dehydrogenase flavoprotein subunit: sdhA (BLBCPU_142); succinate dehydrogenase iron-sulfur subunit: sdhB (BLBCPU_143); succinate dehydrogenase cytochrome b subunit: sdhC (BLBCPU_141).
9. Fumarate <=> (S)-Malate. (S)-Malate <=> Fumarate + H2O (R01082, EC 4.2.1.2). Catalysed by fumarate hydratase, class II: fumC (BLBCPU_504).
10. (S)-Malate <=> Oxaloacetate. (S)-Malate + NAD+ <=> Oxaloacetate + NADH + H+ (R00342, EC 1.1.1.37). Catalysed by malate dehydrogenase: mdh (BLBCPU_576).

[Pentose phosphate pathway, non-oxidative phase, fructose-6P => ribose-5P (module M00007, complete in this genome)]
1. D-Fructose 6-phosphate + D-Glyceraldehyde 3-phosphate <=> D-Erythrose 4-phosphate + D-Xylulose 5-phosphate (R01067, EC 2.2.1.1). Catalysed by transketolase: tktB (BLBCPU_380), tktA (BLBCPU_381).
2. D-Erythrose 4-phosphate + D-Fructose 6-phosphate <=> Sedoheptulose 7-phosphate + D-Glyceraldehyde 3-phosphate. Sedoheptulose 7-phosphate + D-Glyceraldehyde 3-phosphate <=> D-Erythrose 4-phosphate + D-Fructose 6-phosphate (R08575, EC 2.2.1.2). Catalysed by transaldolase: fsa (BLBCPU_204).
3. Sedoheptulose 7-phosphate + D-Glyceraldehyde 3-phosphate <=> D-Ribose 5-phosphate + D-Xylulose 5-phosphate (R01641, EC 2.2.1.1). Catalysed by transketolase: tktB, tktA.
4. D-Xylulose 5-phosphate <=> D-Ribulose 5-phosphate. D-Ribulose 5-phosphate <=> D-Xylulose 5-phosphate (R01529, EC 5.1.3.1). Catalysed by ribulose-phosphate 3-epimerase: rpe (BLBCPU_327).
5. D-Ribulose 5-phosphate <=> D-Ribose 5-phosphate. D-Ribose 5-phosphate <=> D-Ribulose 5-phosphate (R01056, EC 5.3.1.6). Catalysed by ribose 5-phosphate isomerase B: rpiB (BLBCPU_277).

[Glycine cleavage system (module M00621, complete in this genome)]
1. Glycine + Lipoylprotein <=> [Protein]-S8-aminomethyldihydrolipoyllysine + CO2 (R03425, EC 1.4.4.2). Catalysed by glycine cleavage system P protein (glycine dehydrogenase): gcvP (BLBCPU_575).
2. [Protein]-S8-aminomethyldihydrolipoyllysine + Tetrahydrofolate <=> Dihydrolipoylprotein + 5,10-Methylenetetrahydrofolate + Ammonia (R04125, EC 2.1.2.10). Catalysed by glycine cleavage system T protein (aminomethyltransferase): gcvT (BLBCPU_179).
3. Dihydrolipoylprotein => Lipoylprotein. Dihydrolipoylprotein + NAD+ <=> Lipoylprotein + NADH + H+ (R03815, EC 1.8.1.4). Catalysed by dihydrolipoyl dehydrogenase: lpdA.
4. From the substrate of step 2: Glycine + Tetrahydrofolate => Ammonia + 5,10-Methylenetetrahydrofolate. Glycine + Tetrahydrofolate + NAD+ <=> 5,10-Methylenetetrahydrofolate + Ammonia + CO2 + NADH + H+ (R01221, EC 1.4.1.27). Catalysed by glycine cleavage system P protein (glycine dehydrogenase): gcvP; dihydrolipoyl dehydrogenase: lpdA; glycine cleavage system T protein (aminomethyltransferase): gcvT; glycine cleavage system H protein: gcvH (BLBCPU_395).

[Reductive pentose phosphate cycle (Calvin cycle) (module M00165, partly present)]
1. CO2 + D-Ribulose 1,5-bisphosphate => 3-Phospho-D-glycerate. Reaction R00024. No gene is listed for this step.
2. 3-Phospho-D-glycerate <=> 3-Phospho-D-glyceroyl phosphate. ATP + 3-Phospho-D-glycerate <=> ADP + 3-Phospho-D-glyceroyl phosphate (R01512, EC 2.7.2.3). Catalysed by phosphoglycerate kinase: pgk (BLBCPU_276).
3. 3-Phospho-D-glyceroyl phosphate <=> D-Glyceraldehyde 3-phosphate. D-Glyceraldehyde 3-phosphate + Orthophosphate + NAD+ <=> 3-Phospho-D-glyceroyl phosphate + NADH + H+ (R01061, EC 1.2.1.12). Catalysed by glyceraldehyde 3-phosphate dehydrogenase (phosphorylating): gapA (BLBCPU_042).
4. D-Glyceraldehyde 3-phosphate <=> Glycerone phosphate (R01015, EC 5.3.1.1). Catalysed by triosephosphate isomerase (TIM): tpiA (BLBCPU_096).
5. D-Glyceraldehyde 3-phosphate + Glycerone phosphate <=> D-Fructose 1,6-bisphosphate. D-Fructose 1,6-bisphosphate <=> Glycerone phosphate + D-Glyceraldehyde 3-phosphate (R01068, EC 4.1.2.13). Catalysed by fructose-bisphosphate aldolase, class II: fba (BLBCPU_445).
6. D-Fructose 1,6-bisphosphate => D-Fructose 6-phosphate. D-Fructose 1,6-bisphosphate + H2O <=> D-Fructose 6-phosphate + Orthophosphate (R00762, EC 3.1.3.11). Catalysed by fructose-1,6-bisphosphatase I: fbp (BLBCPU_477).
7. D-Fructose 6-phosphate + D-Glyceraldehyde 3-phosphate <=> D-Erythrose 4-phosphate + D-Xylulose 5-phosphate. Reaction R01067 (tktB, tktA), as in step 1 of module M00007.
8. D-Erythrose 4-phosphate + Glycerone phosphate => Sedoheptulose 1,7-bisphosphate. Sedoheptulose 1,7-bisphosphate <=> Glycerone phosphate + D-Erythrose 4-phosphate (R01829, EC 4.1.2.13). Catalysed by fructose-bisphosphate aldolase, class II: fba.
9. From the product of step 7: D-Erythrose 4-phosphate + D-Fructose 6-phosphate <=> Sedoheptulose 7-phosphate + D-Glyceraldehyde 3-phosphate. Reaction R08575 (fsa), as in step 2 of module M00007.
10. From the product of step 8: Sedoheptulose 1,7-bisphosphate => Sedoheptulose 7-phosphate. Reaction R01845. No gene is listed for this step.
11. Sedoheptulose 7-phosphate + D-Glyceraldehyde 3-phosphate <=> D-Ribose 5-phosphate + D-Xylulose 5-phosphate. Reaction R01641 (tktB, tktA), as in step 3 of module M00007.
12. D-Ribose 5-phosphate <=> D-Ribulose 5-phosphate. Reaction R01056 (rpiB), as in step 5 of module M00007.
13. From the product of step 11: D-Xylulose 5-phosphate <=> D-Ribulose 5-phosphate. Reaction R01529 (rpe), as in step 4 of module M00007.
14. D-Ribulose 5-phosphate => D-Ribulose 1,5-bisphosphate. Reaction R01523. No gene is listed for this step.

[Glycolysis (Embden-Meyerhof pathway), glucose => pyruvate (module M00001, partly present)]
1. alpha-D-Glucose => alpha-D-Glucose 6-phosphate. Reaction R01786 or R02189 or R09085. No gene is listed for this step.
2. alpha-D-Glucose 6-phosphate <=> D-Fructose 6-phosphate. Reaction R13199. No gene is listed for this step.
3. D-Fructose 6-phosphate => D-Fructose 1,6-bisphosphate. Reaction R00756 or R05805. No gene is listed for this step.
4. D-Fructose 1,6-bisphosphate <=> Glycerone phosphate + D-Glyceraldehyde 3-phosphate. Reaction R01068 (fba), as in step 5 of module M00165.
5. Glycerone phosphate <=> D-Glyceraldehyde 3-phosphate. Reaction R01015 (tpiA), as in step 4 of module M00165.
6. D-Glyceraldehyde 3-phosphate <=> 3-Phospho-D-glyceroyl phosphate. Reaction R01061 (gapA), as in step 3 of module M00165.
7. 3-Phospho-D-glyceroyl phosphate <=> 3-Phospho-D-glycerate. Reaction R01512 (pgk), as in step 2 of module M00165.
8. 3-Phospho-D-glycerate <=> 2-Phospho-D-glycerate. 2-Phospho-D-glycerate <=> 3-Phospho-D-glycerate (R01518, EC 5.4.2.12). Catalysed by 2,3-bisphosphoglycerate-independent phosphoglycerate mutase: gpmI (BLBCPU_222).
9. 2-Phospho-D-glycerate <=> Phosphoenolpyruvate. 2-Phospho-D-glycerate <=> Phosphoenolpyruvate + H2O (R00658, EC 4.2.1.11). Catalysed by enolase 1/2/3: eno (BLBCPU_255).
10. Phosphoenolpyruvate => Pyruvate. Reaction R00200. No gene is listed for this step.

[Serine biosynthesis, glycerate-3P => serine (module M00020, partly present)]
1. 3-Phospho-D-glycerate => 3-Phosphonooxypyruvate. 3-Phospho-D-glycerate + NAD+ <=> 3-Phosphonooxypyruvate + NADH + H+ (R01513, EC 1.1.1.95). Catalysed by D-3-phosphoglycerate dehydrogenase / 2-oxoglutarate reductase: serA (BLBCPU_265).
2. 3-Phosphonooxypyruvate => O-Phospho-L-serine. O-Phospho-L-serine + 2-Oxoglutarate <=> 3-Phosphonooxypyruvate + L-Glutamate (R04173, EC 2.6.1.52). Catalysed by phosphoserine aminotransferase: serC (BLBCPU_398).
3. O-Phospho-L-serine => L-Serine. Reaction R00582. No gene is listed for this step.

[Further reactions]
Acetyl-CoA => Malonyl-CoA. ATP + Acetyl-CoA + HCO3- <=> ADP + Orthophosphate + Malonyl-CoA (R00742, EC 6.4.1.2). Catalysed by acetyl-CoA carboxylase, biotin carboxylase subunit: accC (BLBCPU_485); acetyl-CoA carboxylase carboxyl transferase subunit alpha: accA (BLBCPU_144); acetyl-CoA carboxylase carboxyl transferase subunit beta: accD (BLBCPU_446); acetyl-CoA carboxylase biotin carboxyl carrier protein: accB (BLBCPU_484).
10-Formyltetrahydrofolate => 5,10-Methenyltetrahydrofolate. 5,10-Methenyltetrahydrofolate + H2O <=> 10-Formyltetrahydrofolate + H+ (R01655, EC 3.5.4.9). Catalysed by methylenetetrahydrofolate dehydrogenase (NADP+) / methenyltetrahydrofolate cyclohydrolase: folD (BLBCPU_411).
5,10-Methenyltetrahydrofolate => 5,10-Methylenetetrahydrofolate. 5,10-Methylenetetrahydrofolate + NADP+ <=> 5,10-Methenyltetrahydrofolate + NADPH (R01220, EC 1.5.1.5). Catalysed by methylenetetrahydrofolate dehydrogenase (NADP+) / methenyltetrahydrofolate cyclohydrolase: folD.
Oxaloacetate => Phosphoenolpyruvate. ATP + Oxaloacetate <=> ADP + Phosphoenolpyruvate + CO2 (R00341, EC 4.1.1.49). Catalysed by phosphoenolpyruvate carboxykinase (ATP): pckA (BLBCPU_069).
(S)-Malate <=> Pyruvate + CO2. (S)-Malate + NADP+ <=> Pyruvate + CO2 + NADPH + H+ (R00216, EC 1.1.1.40). Catalysed by malate dehydrogenase (oxaloacetate-decarboxylating)(NADP+): maeB (BLBCPU_388).
D-Ribose 5-phosphate <=> 5-Phospho-alpha-D-ribose 1-diphosphate. ATP + D-Ribose 5-phosphate <=> AMP + 5-Phospho-alpha-D-ribose 1-diphosphate (R01049, EC 2.7.6.1). Catalysed by ribose-phosphate pyrophosphokinase: prsA (BLBCPU_467).
2-Oxoglutarate <=> L-Glutamate. L-Glutamate + NADP+ + H2O <=> 2-Oxoglutarate + Ammonia + NADPH + H+ (R00248, EC 1.4.1.3). Catalysed by glutamate dehydrogenase (NAD(P)+): gdhA (BLBCPU_112).
(Z)-But-2-ene-1,2,3-tricarboxylate <=> (2S,3R)-3-Hydroxybutane-1,2,3-tricarboxylate. (2S,3R)-3-Hydroxybutane-1,2,3-tricarboxylate <=> (Z)-But-2-ene-1,2,3-tricarboxylate + H2O (R04425, EC 4.2.1.99). Catalysed by aconitate hydratase A / 2-methylisocitrate dehydratase: acnA.
Pyruvate => Acetyl-CoA. Pyruvate + CoA + NAD+ <=> Acetyl-CoA + CO2 + NADH + H+ (R00209, EC 1.2.1.104). Catalysed by pyruvate dehydrogenase E1 component subunit alpha: pdhA (BLBCPU_091); pyruvate dehydrogenase E1 component subunit beta: pdhB (BLBCPU_414); dihydrolipoyl dehydrogenase: lpdA; pyruvate dehydrogenase E2 component (dihydrolipoyllysine-residue acetyltransferase): aceF (BLBCPU_090).
2-Oxoglutarate => Succinyl-CoA. 2-Oxoglutarate + CoA + NAD+ <=> Succinyl-CoA + CO2 + NADH + H+ (R08549, EC 1.2.1.105). Catalysed by 2-oxoglutarate dehydrogenase E1 component: sucA; dihydrolipoyl dehydrogenase: lpdA; 2-oxoglutarate dehydrogenase E2 component (dihydrolipoamide succinyltransferase): BLBCPU_010, sucB.

[Modules complete in this genome]
Citrate cycle, first carbon oxidation, oxaloacetate => 2-oxoglutarate (M00010)
Citrate cycle, second carbon oxidation, 2-oxoglutarate => oxaloacetate (M00011)
PRPP biosynthesis, ribose-5P => PRPP (M00005)
Pentose phosphate pathway, non-oxidative phase, fructose-6P => ribose-5P (M00007)
Citrate cycle (TCA cycle, Krebs cycle) (M00009)
Glycine cleavage system (M00621)
Pyruvate oxidation, pyruvate => acetyl-CoA (M00307)
